Organism: Homo sapiens
Category: Metabolic

Summary
A triglyceride (TG, triacylglycerol, TAG, or triacylglyceride) is an ester derived from glycerol and three fatty acids. Triglycerides are the main constituents of body fat in humans and other animals, as well as vegetable fat. They are also present in the blood to enable the bidirectional transference of adipose fat and blood glucose from the liver, and are a major component of human skin oils. (Wikipedia) De novo biosynthesis of triglycerides is also known as the phosphatidic acid pathway, and it is mainly associated with the liver and adipose tissue. All membrane-localized enzymes are coloured dark green in the image. First, dihydroxyacetone phosphate (or glycerone phosphate) from glycolysis is used by the cytosolic enzyme glycerol-3-phosphate dehydrogenase [NAD(+)] to synthesize sn-glycerol 3-phosphate. Second, the mitochondrial outer membrane enzyme glycerol-3-phosphate acyltransferase esterifies an acyl-group to the sn-1 position of sn-glycerol 3-phosphate to form 1-acyl-sn-glycerol 3-phosphate (lysophosphatidic acid or LPA). The next three steps are localized to the endoplasmic reticulum membrane. The enzyme 1-acyl-sn-glycerol-3-phosphate acyltransferase converts LPA into phosphatidic acid (1,2-diacyl-sn-glycerol 3-phosphate) by esterifying an acyl-group to the sn-2 position of the glycerol backbone. Next, magnesium-dependent phosphatidate phosphatase catalyzes the conversion of phosphatidic acid into diacylglycerol. Last, the enzyme diacylglycerol O-acyltransferase synthesizes triacylglycerol from diacylglycerol and a fatty acyl-CoA.

Proteins
Glycerol-3-phosphate acyltransferase 1, mitochondrial (GPAM, Q9HCL2); Glycerol-3-phosphate dehydrogenase [NAD(+)], cytoplasmic (GPD1, P21695); 1-acyl-sn-glycerol-3-phosphate acyltransferase alpha (AGPAT1, Q99943); Diacylglycerol O-acyltransferase 1 (DGAT1, O75907); Phosphatidate phosphatase LPIN1 (LPIN1, Q14693)

Metabolites
Anteisoheneicosanoyl-CoA; Coenzyme A; DG(a-21:0/i-24:0/0:0); Dihydroxyacetone phosphate; Glycerol 3-phosphate; Hydrogen Ion; Isotetracosanoyl-CoA; LPA(a-21:0/0:0); NAD; NADH; PA(a-21:0/i-24:0); Palmityl-CoA; Phosphate; TG(a-21:0/i-24:0/16:0); Water

Steps
1. NADH + Dihydroxyacetone phosphate + Hydrogen Ion => NAD + Glycerol 3-phosphate; catalysed by Glycerol-3-phosphate dehydrogenase [NAD(+)], cytoplasmic (GPD1)
2. Anteisoheneicosanoyl-CoA + Glycerol 3-phosphate => Coenzyme A + LPA(a-21:0/0:0); catalysed by Glycerol-3-phosphate acyltransferase 1, mitochondrial (GPAM)
3. Isotetracosanoyl-CoA + LPA(a-21:0/0:0) => Coenzyme A + PA(a-21:0/i-24:0); catalysed by 1-acyl-sn-glycerol-3-phosphate acyltransferase alpha (AGPAT1)
4. Water + PA(a-21:0/i-24:0) => DG(a-21:0/i-24:0/0:0) + Phosphate; catalysed by Phosphatidate phosphatase LPIN1 (LPIN1)
5. DG(a-21:0/i-24:0/0:0) + Palmityl-CoA => TG(a-21:0/i-24:0/16:0) + Coenzyme A; catalysed by Diacylglycerol O-acyltransferase 1 (DGAT1)

Linked pathways
Glycolysis via Dihydroxyacetone phosphate

References
PMID 18238778, PMID 21873652, PMID 16214399, PMID 8944226, PMID 24549054, PMID 7772607, PMID 14702039, PMID 17974005

Pathway: De Novo Triacylglycerol Biosynthesis TG(a-21:0/i-24:0/16:0) (SMP0038711, PW039615)